# Microbial metabolism in diverse environments - Hyphomicrobium denitrificans 1NES1 (part 2 of 2)
KEGG pathway hdt01120
Organism: Hyphomicrobium denitrificans 1NES1 (Prokaryotes > Bacteria > Alphaproteobacteria > Hyphomicrobium)
Genes are placed on KEGG's reference pathway by orthology. The organism may not use every step.
Only part of this genome's gene assignments is listed here.

Further reactions:
- 5,10-Methylenetetrahydrofolate <=> 5-Methyltetrahydrofolate. 5-Methyltetrahydrofolate + NAD+ <=> 5,10-Methylenetetrahydrofolate + NADH + H+ (R07168, EC 1.5.1.54). Catalysed by methylenetetrahydrofolate reductase (NADH): HYPDE_30838.
- (2R)-3-Sulfolactate <=> 3-Sulfopyruvate. (2R)-3-Sulfolactate + NAD+ <=> 3-Sulfopyruvate + NADH + H+ (R07136, EC 1.1.1.37). Catalysed by malate dehydrogenase: HYPDE_39493.
- L-Aspartate <=> 4-Phospho-L-aspartate. ATP + L-Aspartate <=> ADP + 4-Phospho-L-aspartate (R00480, EC 2.7.2.4). Catalysed by aspartate kinase: HYPDE_41713.
- 4-Phospho-L-aspartate <=> L-Aspartate 4-semialdehyde. L-Aspartate 4-semialdehyde + Orthophosphate + NADP+ <=> 4-Phospho-L-aspartate + NADPH + H+ (R02291, EC 1.2.1.11). Catalysed by aspartate-semialdehyde dehydrogenase: HYPDE_39968.
- Oxaloacetate <=> Phosphoenolpyruvate. ATP + Oxaloacetate <=> ADP + Phosphoenolpyruvate + CO2 (R00341, EC 4.1.1.49). Catalysed by phosphoenolpyruvate carboxykinase (ATP): HYPDE_34448.
- Nitrate <=> Nitrite. Nitrate + Hydroquinone <=> Nitrite + Quinone + H2O (R09497, EC 1.7.5.1). Catalysed by nitrate reductase / nitrite oxidoreductase, alpha subunit: HYPDE_33158; nitrate reductase / nitrite oxidoreductase, beta subunit: narH; nitrate reductase gamma subunit: HYPDE_33173.
- Methanol <=> Formaldehyde. Methanol + 2 Ferricytochrome cL <=> Formaldehyde + 2 Ferrocytochrome cL + 2 H+ (R01146, EC 1.1.2.10). Catalysed by lanthanide-dependent methanol dehydrogenase: HYPDE_23038, HYPDE_23343, HYPDE_25993, HYPDE_26383, HYPDE_29963, HYPDE_37788.
- Thiosulfate <=> Sulfate. Thiosulfate + 5 H2O + 8 Ferricytochrome c <=> 2 Sulfate + 8 Ferrocytochrome c + 10 H+ (R10151). Catalysed by sulfane dehydrogenase subunit SoxC: HYPDE_31933; sulfur-oxidizing protein SoxY: HYPDE_31663; sulfur-oxidizing protein SoxZ: HYPDE_31668; S-disulfanyl-L-cysteine oxidoreductase SoxD: HYPDE_31938.
- Hydrogen sulfide <=> Sulfur. Hydrogen sulfide + 2 Ferricytochrome c <=> Sulfur + 2 Ferrocytochrome c + 2 H+ (R09499, EC 1.8.2.3). Catalysed by sulfide dehydrogenase [flavocytochrome c] flavoprotein chain: HYPDE_27038, HYPDE_31658.
- Acetaldehyde <=> Acetate. Acetaldehyde + NADP+ + H2O <=> Acetate + NADPH + H+ (R00711, EC 1.2.1.-). Catalysed by aldehyde dehydrogenase: HYPDE_34548.
- Glycolate <=> Glyoxylate. Glycolate + Oxygen <=> Glyoxylate + Hydrogen peroxide (R00475, EC 1.1.3.15). Catalysed by glycolate dehydrogenase FAD-linked subunit: HYPDE_36493; glycolate dehydrogenase FAD-binding subunit: HYPDE_36488; glycolate dehydrogenase iron-sulfur subunit: HYPDE_36483.
- Glycolate <=> Glyoxylate. Glycolate + Acceptor <=> Glyoxylate + Reduced acceptor (R00476, EC 1.1.99.14). Catalysed by glycolate dehydrogenase FAD-linked subunit: HYPDE_36493; glycolate dehydrogenase FAD-binding subunit: HYPDE_36488; glycolate dehydrogenase iron-sulfur subunit: HYPDE_36483.
- Glycolate <=> Glyoxylate. Glycolate + NAD+ <=> Glyoxylate + NADH + H+ (R00717, EC 1.1.1.26). Catalysed by glyoxylate reductase: HYPDE_41643.
- Pyruvate <=> Phosphoenolpyruvate. ATP + Pyruvate <=> ADP + Phosphoenolpyruvate (R00200, EC 2.7.1.40). Catalysed by pyruvate kinase: HYPDE_36823.
- Pyruvate <=> Acetyl-CoA. Pyruvate + CoA + NAD+ <=> Acetyl-CoA + CO2 + NADH + H+ (R00209, EC 1.2.1.104). Catalysed by pyruvate dehydrogenase E1 component: aceE (HYPDE_27978); dihydrolipoyl dehydrogenase: HYPDE_27988, HYPDE_39463; pyruvate dehydrogenase E2 component (dihydrolipoyllysine-residue acetyltransferase): HYPDE_27983.
- Succinate semialdehyde <=> Succinate. Succinate semialdehyde + NAD+ + H2O <=> Succinate + NADH + H+ (R00713, EC 1.2.1.16). Catalysed by succinate-semialdehyde dehydrogenase / glutarate-semialdehyde dehydrogenase: HYPDE_32913.
- Succinate semialdehyde <=> Succinate. Succinate semialdehyde + NADP+ + H2O <=> Succinate + NADPH + H+ (R00714, EC 1.2.1.16, 1.2.1.79). Catalysed by succinate-semialdehyde dehydrogenase / glutarate-semialdehyde dehydrogenase: HYPDE_32913.
- (S)-3-Hydroxybutanoyl-CoA <=> Acetoacetyl-CoA. (S)-3-Hydroxybutanoyl-CoA + NADP+ <=> Acetoacetyl-CoA + NADPH + H+ (R01976, EC 1.1.1.157). Catalysed by 3-hydroxybutyryl-CoA dehydrogenase: HYPDE_40953.
- L-Glutamate <=> L-Glutamine. 2 L-Glutamate + NADP+ <=> L-Glutamine + 2-Oxoglutarate + NADPH + H+ (R00114, EC 1.4.1.13). Catalysed by glutamate synthase (NADPH) large chain: HYPDE_36873; glutamate synthase (NADPH) small chain: gltD.
- 2-Oxoglutarate <=> Succinyl-CoA. 2-Oxoglutarate + CoA + NAD+ <=> Succinyl-CoA + CO2 + NADH + H+ (R08549, EC 1.2.1.105). Catalysed by 2-oxoglutarate dehydrogenase E1 component: sucA (HYPDE_39473); dihydrolipoyl dehydrogenase: HYPDE_27988, HYPDE_39463; 2-oxoglutarate dehydrogenase E2 component (dihydrolipoamide succinyltransferase): HYPDE_39468.
- 4-Aminobutanoate <=> Succinate semialdehyde. 4-Aminobutanoate + 2-Oxoglutarate <=> Succinate semialdehyde + L-Glutamate (R01648, EC 2.6.1.19). Catalysed by 4-aminobutyrate aminotransferase: HYPDE_32918.
- L-Glutamate <=> L-Glutamyl-tRNA(Glu). tRNA(Glu) + L-Glutamate + ATP <=> L-Glutamyl-tRNA(Glu) + Diphosphate + AMP (R05578, EC 6.1.1.17). Catalysed by glutamyl-tRNA synthetase: gltX (HYPDE_29058), HYPDE_31033.
- (S)-4-Amino-5-oxopentanoate <=> 5-Aminolevulinate. 5-Aminolevulinate <=> (S)-4-Amino-5-oxopentanoate (R02272, EC 5.4.3.8). Catalysed by glutamate-1-semialdehyde 2,1-aminomutase: HYPDE_29563.
- 5-Aminolevulinate <=> Porphobilinogen. 2 5-Aminolevulinate <=> Porphobilinogen + 2 H2O (R00036, EC 4.2.1.24). Catalysed by porphobilinogen synthase: HYPDE_33053.
- Porphobilinogen <=> Hydroxymethylbilane. 4 Porphobilinogen + H2O <=> Hydroxymethylbilane + 4 Ammonia (R00084, EC 2.5.1.61). Catalysed by hydroxymethylbilane synthase: hemC (HYPDE_41333).
- Hydroxymethylbilane <=> Uroporphyrinogen III. Hydroxymethylbilane <=> Uroporphyrinogen III + H2O (R03165, EC 4.2.1.75). Catalysed by uroporphyrinogen-III synthase: HYPDE_41328.
- Uroporphyrinogen III <=> Precorrin 2. 2 S-Adenosyl-L-methionine + Uroporphyrinogen III <=> 2 S-Adenosyl-L-homocysteine + Precorrin 2 (R03194, EC 2.1.1.107). Catalysed by uroporphyrin-III C-methyltransferase / precorrin-2 dehydrogenase / sirohydrochlorin ferrochelatase: HYPDE_34228, HYPDE_37163.
- Precorrin 2 <=> Sirohydrochlorin. Precorrin 2 + NAD+ <=> Sirohydrochlorin + NADH + H+ (R03947, EC 1.3.1.76). Catalysed by uroporphyrin-III C-methyltransferase / precorrin-2 dehydrogenase / sirohydrochlorin ferrochelatase: HYPDE_34228, HYPDE_37163.
- 3-Phospho-D-glycerate <=> 3-Phosphonooxypyruvate. 3-Phospho-D-glycerate + NAD+ <=> 3-Phosphonooxypyruvate + NADH + H+ (R01513, EC 1.1.1.95). Catalysed by D-3-phosphoglycerate dehydrogenase / 2-oxoglutarate reductase: HYPDE_26243, HYPDE_38288.
- D-Ribose 5-phosphate <=> 5-Phospho-alpha-D-ribose 1-diphosphate. ATP + D-Ribose 5-phosphate <=> AMP + 5-Phospho-alpha-D-ribose 1-diphosphate (R01049, EC 2.7.6.1). Catalysed by ribose-phosphate pyrophosphokinase: HYPDE_36143.
- D-Lysine <=> 6-Amino-2-oxohexanoate. D-Lysine + 2-Oxo acid <=> 6-Amino-2-oxohexanoate + D-Amino acid (R02851, EC 2.6.1.21). Catalysed by D-alanine transaminase: HYPDE_30323.
- L-Serine <=> O-Acetyl-L-serine. L-Serine + Acetyl-CoA <=> O-Acetyl-L-serine + CoA (R00586, EC 2.3.1.30). Catalysed by serine O-acetyltransferase: HYPDE_30803.
- Hydrogen sulfide + O-Acetyl-L-serine <=> Acetate + L-Cysteine. O-Acetyl-L-serine + Hydrogen sulfide <=> L-Cysteine + Acetate (R00897, EC 2.5.1.47). Catalysed by cysteine synthase: HYPDE_28048, HYPDE_41058, HYPDE_41653.
- L-Serine <=> 5,10-Methylenetetrahydromethanopterin. L-Serine + 5,6,7,8-Tetrahydromethanopterin <=> 5,10-Methylenetetrahydromethanopterin + Glycine + H2O (R09099, EC 2.1.2.1). Catalysed by glycine hydroxymethyltransferase: glyA.
- 5,10-Methylenetetrahydromethanopterin <=> 5,10-Methenyltetrahydromethanopterin. 5,10-Methylenetetrahydromethanopterin + NADP+ <=> 5,10-Methenyltetrahydromethanopterin + NADPH (R08059, EC 1.5.1.-). Catalysed by methylene-tetrahydromethanopterin dehydrogenase: HYPDE_31248.
- 2-Phospho-D-glycerate <=> 3-Phospho-D-glycerate (R01518, EC 5.4.2.11). Catalysed by 2,3-bisphosphoglycerate-dependent phosphoglycerate mutase: HYPDE_39988.
- alpha-D-Glucose 6-phosphate <=> beta-D-Fructose 6-phosphate (R02740, EC 5.3.1.9). Catalysed by glucose-6-phosphate isomerase: HYPDE_36598; transaldolase / glucose-6-phosphate isomerase: HYPDE_26208.
- 4-Hydroxybenzoate <=> Phenol. 4-Hydroxybenzoate <=> Phenol + CO2 (R01238, EC 4.1.1.61). Catalysed by flavin prenyltransferase: HYPDE_25393.
- Formate <=> CO2. Formate + NAD+ <=> H+ + CO2 + NADH (R00519, EC 1.17.1.9). Catalysed by formate dehydrogenase major subunit: HYPDE_25508, HYPDE_25513, HYPDE_35923; formate dehydrogenase iron-sulfur subunit: HYPDE_25518; formate dehydrogenase subunit delta: HYPDE_35933; formate dehydrogenase subunit gamma: HYPDE_25523; formate dehydrogenase beta subunit: HYPDE_25183.
- Formylmethanofuran <=> Formate. Formylmethanofuran + H2O <=> Formate + Methanofuran (R08060, EC 1.2.7.12). Catalysed by formylmethanofuran dehydrogenase subunit A: HYPDE_29923; formylmethanofuran dehydrogenase subunit B: HYPDE_29928; formylmethanofuran dehydrogenase subunit C: HYPDE_29913.
- Formaldehyde <=> 5,10-Methylenetetrahydromethanopterin. 5,6,7,8-Tetrahydromethanopterin + Formaldehyde <=> 5,10-Methylenetetrahydromethanopterin + H2O (R08058, EC 4.2.1.147). Catalysed by 5,6,7,8-tetrahydromethanopterin hydro-lyase: HYPDE_31273, HYPDE_33638.
- Methylamine <=> N-Methyl-L-glutamate. Methylamine + L-Glutamate <=> Ammonia + N-Methyl-L-glutamate (R01586, EC 2.1.1.21). Catalysed by methylamine---glutamate N-methyltransferase subunit A: HYPDE_25063, HYPDE_25858; methylamine---glutamate N-methyltransferase subunit B: HYPDE_25068, HYPDE_25853; methylamine---glutamate N-methyltransferase subunit C: HYPDE_25073, HYPDE_25848.
- N-Methyl-L-glutamate <=> Formaldehyde. N-Methyl-L-glutamate + Acceptor + H2O <=> L-Glutamate + Formaldehyde + Reduced acceptor (R00609, EC 1.5.99.5). Catalysed by methylglutamate dehydrogenase subunit A: HYPDE_38763; methylglutamate dehydrogenase subunit B: HYPDE_38768; methylglutamate dehydrogenase subunit C: HYPDE_38773; methylglutamate dehydrogenase subunit D: HYPDE_38778.
- L-Aspartate 4-semialdehyde <=> (2S,4S)-4-Hydroxy-2,3,4,5-tetrahydrodipicolinate. L-Aspartate 4-semialdehyde + Pyruvate <=> (2S,4S)-4-Hydroxy-2,3,4,5-tetrahydrodipicolinate + H2O (R10147, EC 4.3.3.7). Catalysed by 4-hydroxy-tetrahydrodipicolinate synthase: HYPDE_34198.
- 3-Hydroxypimeloyl-CoA <=> 3-Oxopimeloyl-CoA. 3-Hydroxypimeloyl-CoA + NAD+ <=> 3-Oxopimeloyl-CoA + NADH + H+ (R05305, EC 1.1.1.35). Catalysed by 3-hydroxyacyl-CoA dehydrogenase / enoyl-CoA hydratase / 3-hydroxybutyryl-CoA epimerase: HYPDE_31648.
- Dimethylamine <=> Methylamine. Dimethylamine + H2O + Electron-transferring flavoprotein <=> Methylamine + Formaldehyde + Reduced electron-transferring flavoprotein (R01588, EC 1.5.8.1). Catalysed by dimethylamine/trimethylamine dehydrogenase: HYPDE_25228, HYPDE_25748, HYPDE_34963.
- Trimethylamine <=> Dimethylamine. Trimethylamine + H2O + Electron-transferring flavoprotein <=> Dimethylamine + Formaldehyde + Reduced electron-transferring flavoprotein (R02511, EC 1.5.8.2). Catalysed by dimethylamine/trimethylamine dehydrogenase: HYPDE_25228, HYPDE_25748, HYPDE_34963.
- Ammonia <=> L-Glutamine. ATP + L-Glutamate + Ammonia <=> ADP + Orthophosphate + L-Glutamine (R00253, EC 6.3.1.2). Catalysed by glutamine synthetase: HYPDE_25078, HYPDE_25863, HYPDE_31523, HYPDE_32903, HYPDE_34038.
- 3'-Phosphoadenylyl sulfate <=> Adenylyl sulfate. 3'-Phosphoadenylyl sulfate + H2O <=> Adenylyl sulfate + Orthophosphate (R00508, EC 3.1.3.7). Catalysed by 3'(2'), 5'-bisphosphate nucleotidase: HYPDE_23168, HYPDE_27843.
- Methanethiol <=> Dimethyl sulfide. S-Adenosyl-L-methionine + Methanethiol <=> S-Adenosyl-L-homocysteine + Dimethyl sulfide (R11546, EC 2.1.1.334). Catalysed by methanethiol S-methyltransferase: HYPDE_23693.
- Thiosulfate <=> Sulfite. Thiosulfate + Cyanide ion <=> Sulfite + Thiocyanate (R01931, EC 2.8.1.1). Catalysed by thiosulfate/3-mercaptopyruvate sulfurtransferase: HYPDE_28718, HYPDE_41053.
- D-Glucose 1-phosphate <=> UDP-glucose. UTP + D-Glucose 1-phosphate <=> Diphosphate + UDP-glucose (R00289, EC 2.7.7.9). Catalysed by UTP--glucose-1-phosphate uridylyltransferase: HYPDE_36903.
- UDP-glucose <=> UDP-glucuronate. UDP-glucose + H2O + 2 NAD+ <=> UDP-glucuronate + 2 NADH + 2 H+ (R00286, EC 1.1.1.22). Catalysed by UDPglucose 6-dehydrogenase: HYPDE_38443.
- O-Phospho-L-serine <=> L-Serine. O-Phospho-L-serine + H2O <=> L-Serine + Orthophosphate (R00582, EC 3.1.3.3). Catalysed by phosphoserine phosphatase: HYPDE_38293.
- Ethanol <=> Acetaldehyde. Ethanol + NAD+ <=> Acetaldehyde + NADH + H+ (R00754, EC 1.1.1.1). Catalysed by alcohol dehydrogenase, propanol-preferring: HYPDE_25738.
- D-Fructose 1-phosphate <=> Glycerone phosphate. D-Fructose 1-phosphate <=> Glycerone phosphate + D-Glyceraldehyde (R02568, EC 4.1.2.13). Catalysed by fructose-bisphosphate aldolase, class I: HYPDE_35828.
- beta-D-Glucose <=> beta-D-Glucose 6-phosphate. Polyphosphate + beta-D-Glucose <=> Polyphosphate + beta-D-Glucose 6-phosphate (R02187, EC 2.7.1.63). Catalysed by polyphosphate glucokinase: HYPDE_26178, HYPDE_29663.
- alpha-D-Glucose <=> alpha-D-Glucose 6-phosphate. Polyphosphate + alpha-D-Glucose <=> Polyphosphate + alpha-D-Glucose 6-phosphate (R02189, EC 2.7.1.63). Catalysed by polyphosphate glucokinase: HYPDE_26178, HYPDE_29663.
- D-Glucose 1-phosphate <=> alpha-D-Glucose 6-phosphate (R00959, EC 5.4.2.2). Catalysed by phosphomannomutase / phosphoglucomutase: HYPDE_31173.
- Pyridoxine <=> Pyridoxal. Pyridoxine + NADP+ <=> Pyridoxal + NADPH + H+ (R01708, EC 1.1.1.65). Catalysed by pyridoxine 4-dehydrogenase: HYPDE_22823.
- Pyridoxamine <=> Pyridoxal. Pyridoxamine + H2O + Oxygen <=> Pyridoxal + Ammonia + Hydrogen peroxide (R01710, EC 1.4.3.5). Catalysed by pyridoxamine 5'-phosphate oxidase: HYPDE_29088.
- Pyridoxine <=> Pyridoxal. Pyridoxine + Oxygen <=> Pyridoxal + Hydrogen peroxide (R01711, EC 1.4.3.5). Catalysed by pyridoxamine 5'-phosphate oxidase: HYPDE_29088.
- L-Homoserine <=> O-Phospho-L-homoserine. ATP + L-Homoserine <=> ADP + O-Phospho-L-homoserine (R01771, EC 2.7.1.39). Catalysed by homoserine kinase type II: HYPDE_38008.
- O-Phospho-L-homoserine <=> L-Threonine. O-Phospho-L-homoserine + H2O <=> L-Threonine + Orthophosphate (R01466, EC 4.2.3.1). Catalysed by threonine synthase: HYPDE_38048.
- L-Homoserine <=> L-Aspartate 4-semialdehyde. L-Homoserine + NAD+ <=> L-Aspartate 4-semialdehyde + NADH + H+ (R01773, EC 1.1.1.3). Catalysed by homoserine dehydrogenase: HYPDE_29868.
- L-Homoserine <=> L-Aspartate 4-semialdehyde. L-Homoserine + NADP+ <=> L-Aspartate 4-semialdehyde + NADPH + H+ (R01775, EC 1.1.1.3). Catalysed by homoserine dehydrogenase: HYPDE_29868.
- L-Homoserine <=> O-Succinyl-L-homoserine. Succinyl-CoA + L-Homoserine <=> CoA + O-Succinyl-L-homoserine (R01777, EC 2.3.1.46). Catalysed by homoserine O-acetyltransferase/O-succinyltransferase: HYPDE_37583.
- 2,4-Diketo-3-deoxy-L-fuconate <=> (S)-Lactate. 2,4-Diketo-3-deoxy-L-fuconate + H2O <=> (S)-Lactate + Pyruvate (R10691, EC 3.7.1.26). Catalysed by 2,4-didehydro-3-deoxy-L-rhamnonate hydrolase: HYPDE_37693.
- N-Succinyl-LL-2,6-diaminoheptanedioate <=> LL-2,6-Diaminoheptanedioate. N-Succinyl-LL-2,6-diaminoheptanedioate + H2O <=> Succinate + LL-2,6-Diaminoheptanedioate (R02734, EC 3.5.1.18). Catalysed by succinyl-diaminopimelate desuccinylase: HYPDE_22683.
- LL-2,6-Diaminoheptanedioate <=> meso-2,6-Diaminoheptanedioate (R02735, EC 5.1.1.7). Catalysed by diaminopimelate epimerase: dapF (HYPDE_39938).
- meso-2,6-Diaminoheptanedioate <=> L-Lysine. meso-2,6-Diaminoheptanedioate <=> L-Lysine + CO2 (R00451, EC 4.1.1.20). Catalysed by diaminopimelate decarboxylase: HYPDE_22723.
- L-Fuculose 1-phosphate <=> (S)-Lactaldehyde + Glycerone phosphate. L-Fuculose 1-phosphate <=> Glycerone phosphate + (S)-Lactaldehyde (R02262, EC 4.1.2.17). Catalysed by L-fuculose-phosphate aldolase: HYPDE_36183.
- (2E)-5-Methylhexa-2,4-dienoyl-CoA <=> 3-Hydroxy-5-methylhex-4-enoyl-CoA. (2E)-5-Methylhexa-2,4-dienoyl-CoA + H2O <=> 3-Hydroxy-5-methylhex-4-enoyl-CoA (R08093, EC 4.2.1.17). Catalysed by 3-hydroxyacyl-CoA dehydrogenase / enoyl-CoA hydratase / 3-hydroxybutyryl-CoA epimerase: HYPDE_31648.
- 3-Hydroxy-5-methylhex-4-enoyl-CoA <=> 5-Methyl-3-oxo-4-hexenoyl-CoA. 3-Hydroxy-5-methylhex-4-enoyl-CoA + NAD+ <=> 5-Methyl-3-oxo-4-hexenoyl-CoA + NADH + H+ (R08094, EC 1.1.1.35). Catalysed by 3-hydroxyacyl-CoA dehydrogenase / enoyl-CoA hydratase / 3-hydroxybutyryl-CoA epimerase: HYPDE_31648.
- O-Phospho-L-serine <=> 3-Phosphonooxypyruvate. O-Phospho-L-serine + 2-Oxoglutarate <=> 3-Phosphonooxypyruvate + L-Glutamate (R04173, EC 2.6.1.52). Catalysed by phosphoserine aminotransferase: HYPDE_25318, HYPDE_26248, HYPDE_35638.
- 2,3,4,5-Tetrahydrodipicolinate <=> (2S,4S)-4-Hydroxy-2,3,4,5-tetrahydrodipicolinate. 2,3,4,5-Tetrahydrodipicolinate + NAD+ + H2O <=> (2S,4S)-4-Hydroxy-2,3,4,5-tetrahydrodipicolinate + NADH + H+ (R04198, EC 1.17.1.8). Catalysed by 4-hydroxy-tetrahydrodipicolinate reductase: HYPDE_39993.
- 2,3,4,5-Tetrahydrodipicolinate <=> (2S,4S)-4-Hydroxy-2,3,4,5-tetrahydrodipicolinate. 2,3,4,5-Tetrahydrodipicolinate + NADP+ + H2O <=> (2S,4S)-4-Hydroxy-2,3,4,5-tetrahydrodipicolinate + NADPH + H+ (R04199, EC 1.17.1.8). Catalysed by 4-hydroxy-tetrahydrodipicolinate reductase: HYPDE_39993.
- Protoanemonin <=> cis-Acetylacrylate. Protoanemonin + H2O <=> cis-Acetylacrylate (R05510, EC 3.1.1.45). Catalysed by carboxymethylenebutenolidase: HYPDE_34443, HYPDE_37703.
- 2,3,4,5-Tetrahydrodipicolinate <=> N-Succinyl-2-L-amino-6-oxoheptanedioate. Succinyl-CoA + 2,3,4,5-Tetrahydrodipicolinate + H2O <=> CoA + N-Succinyl-2-L-amino-6-oxoheptanedioate (R04365, EC 2.3.1.117). Catalysed by 2,3,4,5-tetrahydropyridine-2,6-dicarboxylate N-succinyltransferase: HYPDE_22693.
- N-Succinyl-LL-2,6-diaminoheptanedioate <=> N-Succinyl-2-L-amino-6-oxoheptanedioate. N-Succinyl-LL-2,6-diaminoheptanedioate + 2-Oxoglutarate <=> N-Succinyl-2-L-amino-6-oxoheptanedioate + L-Glutamate (R04475, EC 2.6.1.17). Catalysed by acetylornithine/N-succinyldiaminopimelate aminotransferase: HYPDE_22628.
- cis-4-Carboxymethylenebut-2-en-4-olide <=> 2-Maleylacetate. cis-4-Carboxymethylenebut-2-en-4-olide + H2O <=> 2-Maleylacetate (R03893, EC 3.1.1.45). Catalysed by carboxymethylenebutenolidase: HYPDE_34443, HYPDE_37703.
- Ethanol <=> Acetaldehyde. Ethanol + 2 Ferricytochrome c <=> 2 Ferrocytochrome c + Acetaldehyde + 2 H+ (R05198, EC 1.1.2.8). Catalysed by alcohol dehydrogenase (cytochrome c): HYPDE_29643, HYPDE_34983.
- 2-Chloroethanol <=> Chloroacetaldehyde. 2-Chloroethanol + 2 Ferricytochrome c <=> Chloroacetaldehyde + 2 Ferrocytochrome c + 2 H+ (R05285, EC 1.1.2.8). Catalysed by alcohol dehydrogenase (cytochrome c): HYPDE_29643, HYPDE_34983.
- Chloroacetic acid <=> Glycolate. Chloroacetic acid + H2O <=> Glycolate + Hydrochloric acid (R05287, EC 3.8.1.2). Catalysed by 2-haloacid dehalogenase: HYPDE_27288.
- trans-3-Chloro-2-propene-1-ol <=> trans-3-Chloroallyl aldehyde. trans-3-Chloro-2-propene-1-ol + NAD+ <=> trans-3-Chloroallyl aldehyde + NADH + H+ (R05233, EC 1.1.1.1). Catalysed by alcohol dehydrogenase, propanol-preferring: HYPDE_25738.
- cis-3-Chloro-2-propene-1-ol <=> cis-3-Chloroallyl aldehyde. cis-3-Chloro-2-propene-1-ol + NAD+ <=> cis-3-Chloroallyl aldehyde + NADH + H+ (R05234, EC 1.1.1.1). Catalysed by alcohol dehydrogenase, propanol-preferring: HYPDE_25738.
- Lactoyl-CoA <=> (S)-Lactate. Lactoyl-CoA + Acetate <=> (S)-Lactate + Acetyl-CoA (R05508, EC 2.8.3.1). Catalysed by propionate CoA-transferase: HYPDE_37498.
- cis-2-Chloro-4-carboxymethylenebut-2-en-1,4-olide <=> 2-Chloromaleylacetate. cis-2-Chloro-4-carboxymethylenebut-2-en-1,4-olide + H2O <=> 2-Chloromaleylacetate (R05511, EC 3.1.1.45). Catalysed by carboxymethylenebutenolidase: HYPDE_34443, HYPDE_37703.
- trans-4-Carboxymethylenebut-2-en-4-olide <=> 2-Maleylacetate. trans-4-Carboxymethylenebut-2-en-4-olide + H2O <=> 2-Maleylacetate (R06838, EC 3.1.1.45). Catalysed by carboxymethylenebutenolidase: HYPDE_34443, HYPDE_37703.
- 2,5-Dichloro-carboxymethylenebut-2-en-4-olide <=> 2,5-Dichloro-4-oxohex-2-enedioate. 2,5-Dichloro-carboxymethylenebut-2-en-4-olide + H2O <=> 2,5-Dichloro-4-oxohex-2-enedioate (R06835, EC 3.1.1.45). Catalysed by carboxymethylenebutenolidase: HYPDE_34443, HYPDE_37703.
- 1-Hydroxymethylnaphthalene <=> 1-Naphthaldehyde. 1-Hydroxymethylnaphthalene + NAD+ <=> 1-Naphthaldehyde + NADH + H+ (R06917, EC 1.1.1.1). Catalysed by alcohol dehydrogenase, propanol-preferring: HYPDE_25738.
- (2-Naphthyl)methanol <=> 2-Naphthaldehyde. (2-Naphthyl)methanol + NAD+ <=> 2-Naphthaldehyde + NADH + H+ (R06927, EC 1.1.1.1). Catalysed by alcohol dehydrogenase, propanol-preferring: HYPDE_25738.
- 2,4-Diamino-6-nitrotoluene <=> 2,4-Diamino-6-hydroxylaminotoluene (R08034, EC 1.12.99.6). Catalysed by hydrogenase large subunit: HYPDE_28283; hydrogenase small subunit: HYPDE_28278; uptake hydrogenase small subunit: HYPDE_28373; uptake hydrogenase large subunit: HYPDE_28328, HYPDE_28378.
- 5-Fluoromuconolactone <=> 2-Maleylacetate. 5-Fluoromuconolactone + H2O <=> 2-Maleylacetate + Hydrofluoric acid (R08120, EC 3.1.1.45). Catalysed by carboxymethylenebutenolidase: HYPDE_34443, HYPDE_37703.
- 4-Fluoromuconolactone <=> 2-Maleylacetate. 4-Fluoromuconolactone + H2O <=> 2-Maleylacetate + Hydrofluoric acid (R08121, EC 3.1.1.45). Catalysed by carboxymethylenebutenolidase: HYPDE_34443, HYPDE_37703.
- 2,3,5-Trichlorodienelactone <=> 2,3,5-Trichloromaleylacetate. 2,3,5-Trichlorodienelactone + H2O <=> 2,3,5-Trichloromaleylacetate (R09136, EC 3.1.1.45). Catalysed by carboxymethylenebutenolidase: HYPDE_34443, HYPDE_37703.
- 3-Chloro-2-methyldienelactone <=> 3-Chloro-2-methylmaleylacetate. 3-Chloro-2-methyldienelactone + H2O <=> 3-Chloro-2-methylmaleylacetate (R09220, EC 3.1.1.45). Catalysed by carboxymethylenebutenolidase: HYPDE_34443, HYPDE_37703.
- 2-Chloro-5-methyl-cis-dienelactone <=> 2-Chloro-5-methylmaleylacetate. 2-Chloro-5-methyl-cis-dienelactone + H2O <=> 2-Chloro-5-methylmaleylacetate (R09222, EC 3.1.1.45). Catalysed by carboxymethylenebutenolidase: HYPDE_34443, HYPDE_37703.

Modules complete in this genome:
- Pentose phosphate pathway (Pentose phosphate cycle) (M00004)
- Pentose phosphate pathway, oxidative phase, glucose-6P => ribulose-5P (M00006)
- Pentose phosphate pathway, non-oxidative phase, fructose-6P => ribose-5P (M00007)
- Assimilatory sulfate reduction, sulfate => H2S (M00176)
- Denitrification, nitrate => nitrogen (M00529)
- Assimilatory nitrate reduction, nitrate => ammonia (M00531)
- Phosphate acetyltransferase-acetate kinase pathway, acetyl-CoA => acetate (M00579)
- CAM (Crassulacean acid metabolism), dark (M00168)

Related pathways:
- Glycolysis / Gluconeogenesis; Citrate cycle (TCA cycle); Pentose phosphate pathway; Fructose and mannose metabolism; Ascorbate and aldarate metabolism; Purine metabolism; Glycine, serine and threonine metabolism; Lysine biosynthesis; Lysine degradation; Tyrosine metabolism; Phenylalanine metabolism; Chlorocyclohexane and chlorobenzene degradation; Benzoate degradation; Fluorobenzoate degradation; Inositol phosphate metabolism; Pyruvate metabolism; Toluene degradation; Chloroalkane and chloroalkene degradation; Naphthalene degradation; Glyoxylate and dicarboxylate metabolism; Methane metabolism; Carbon fixation by Calvin cycle; Other carbon fixation pathways; Vitamin B6 metabolism; Nicotinate and nicotinamide metabolism; Pinene, camphor and geraniol degradation; Nitrogen metabolism; Sulfur metabolism; Caprolactam degradation
